Staphylococcus_aureus_subsp._aureus_JH9_SEED_model (yw595/SEED): Butanol Biosynthesis
Organism: Staphylococcus aureus subsp. aureus JH9
3 reactions and 4 genes.

- (S)-3-Hydroxybutyryl-CoA <=> H2O + Crotonyl-CoA in the cytosol. (S)-3-Hydroxybutanoyl-CoA hydro-lyase (EC 4.2.1.17), encoded by peg.1065.
- NADH + H+ + Crotonyl-CoA => NAD + Butyryl-CoA in the cytosol. Butanoyl-CoA:(acceptor) 2,3-oxidoreductase (EC 1.3.1.44), encoded by (peg.1119) or (peg.2299).
- Acetyl-CoA + Formate <=> CoA + Pyruvate in the cytosol. Acetyl-CoA:formate C-acetyltransferase (EC 2.3.1.54), encoded by peg.1071.